Cardiolipin Biosynthesis CL(12:0/14:1(9Z)/18:1(9Z)/20:1(13Z)) (SMP0005937, PW006735)

Organism: Saccharomyces cerevisiae
Category: Metabolite Pathway / Metabolic

Summary:
The biosynthesis of cardiolipin (CL) begins in the endoplasmic reticulum. Glycerone phosphate interacts with an NADPH resulting in the release of NADP and glycerol 3-phosphate. Glycerol 3-phosphate reacts with glycerol-3-phosphate O-acyltransferase resulting in the release of 1-acyl-sn-glycerol 3-phosphate (lysophosphatidic acid or LysoPA). The resulting compound reacts with an acyl-CoA via lysophosphatidate acyltransferase, resulting in the release of a phosphatidic acid (PA or 1,2-diacyl-sn-glycerol 3-phosphate). Phosphatidic acid is transported to the mitochondrial outer membrane. Once in, it gets transported into the mitochondrial inner membrane. The phosphatidic acid reacts with cytidine triphosphate through a phosphatidate cytidyltransferase resulting in the release of a CDP-diacylglycerol (CDP-DG). The resulting compound reacts with a glycerol 3-phosphate through a CDP-diacylglycerol-glycerol-3-phosphate 3-phosphatidyltransferase resulting in the release of cytidine monophosphate and phosphatidylglycerophosphate (PGP). PGP reacts with phosphatidylglycerophosphatase GEP4 resulting in the release of phosphatidylglycerol (PG). PG reacts with a CDP-DG through a cardiolipin synthase resulting in the release of CL and cytidine monophosphate. Cardiolipin remodelling begins with the removal of an acyl chain to form 1-monolysocardiolipin (1-MLCL) via the lipase Cld1p. This is followed by the enzyme Taz1p transferring an acyl chain from a phospholipid (e.g. phosphatidylcholine) to reform cardiolipin.

Proteins:
Glycerol-3-phosphate O-acyltransferase 2 (GPT2, P36148); Glycerol-3-phosphate O-acyltransferase 1 (SCT1, P32784); acyl-CoA:lyso-phospholipid acyltransferase (ALE1, Q08548); Probable 1-acyl-sn-glycerol-3-phosphate acyltransferase (SLC1, P33333); Lipase 4 (TGL4, P36165); Lysophosphatidic acid:oleoyl-CoA acyltransferase 1 (LOA1, Q06508); Lipase 5 (TGL5, Q12043); CDP-diacylglycerol--glycerol-3-phosphate 3-phosphatidyltransferase (PGS1, P25578); Phosphatidate cytidylyltransferase, mitochondrial (TAM41, P53230); Phosphatidylglycerophosphatase GEP4, mitochondrial (GEP4, P38812); Protein UPS1, mitochondrial (UPS1, Q05776); Mitochondrial distribution and morphology protein 34 (MDM34, P53083); Phosphatidate cytidylyltransferase (CDS1, P38221); Mitochondrial distribution and morphology protein 35 (MDM35, O60200); Maintenance of mitochondrial morphology protein 1 (MMM1, P41800); Mitochondrial distribution and morphology protein 10 (MDM10, P18409); Mitochondrial distribution and morphology protein 12 (MDM12, Q92328); Cardiolipin synthase (CMP-forming) (CRD1, Q07560); lipase Cldp1 (CENPK1137D_3078, N1P9W4); transacylase Taz1p (CENPK1137D_1833, N1NWI7)

Metabolites:
(2E)-Hexadecenoyl-CoA; 1-MLCL(0:0/12:0/14:1(9Z)/18:1(9Z)); 1-palmitoylglycerol 3-phosphate; 2-MLCL(12:0/14:1(9Z)/18:1(9Z)/0:0); CDP-DG(12:0/14:1(9Z)); CDP-DG(18:1(9Z)/20:1(13Z)); CL(12:0/14:1(9Z)/18:1(9Z)/20:1(13Z)); Coenzyme A; Cytidine monophosphate; Cytidine triphosphate; Glycerol 3-phosphate; Glycerone phosphate; Hydrogen Ion; NADP; NADPH; PA(12:0/14:1(9Z)); PG(16:0/16:0); PGP(16:0/16:0); Palmityl-CoA; Phosphate; Pyrophosphate; Water

Reactions and transport:
1. Hydrogen Ion + Glycerone phosphate + NADPH => NADP + Glycerol 3-phosphate
2. (2E)-Hexadecenoyl-CoA + Glycerol 3-phosphate => Coenzyme A + 1-palmitoylglycerol 3-phosphate; enzyme: Glycerol-3-phosphate O-acyltransferase (GPT2, SCT1)
3. Palmityl-CoA + 1-palmitoylglycerol 3-phosphate => Coenzyme A + PA(12:0/14:1(9Z)); enzyme: oleoyl-CoA: lysophosphatidate acyltransferase (LOA1, ALE1, TGL4, SLC1, TGL5)
4. Transport: PA(12:0/14:1(9Z)) [Mitochondrial Outer Membrane] => PA(12:0/14:1(9Z)) [Inner Membrane]; transporter: Ups1/Mdm35p heterodimer (UPS1, MDM35)
5. Transport: PA(12:0/14:1(9Z)) [Endoplasmic Reticulum] => PA(12:0/14:1(9Z)) [Mitochondrial Outer Membrane]; transporter: ERMES COMPLEX (MMM1, MDM12, MDM10, MDM34)
6. PA(12:0/14:1(9Z)) + Cytidine triphosphate + Hydrogen Ion => CDP-DG(12:0/14:1(9Z)) + Pyrophosphate; enzyme: Phosphatidate cytidylyltransferase (CDS1, TAM41); EC 2.7.7.41
7. CDP-DG(12:0/14:1(9Z)) + Glycerol 3-phosphate => Cytidine monophosphate + PGP(16:0/16:0) + Hydrogen Ion; enzyme: CDP-diacylglycerol--glycerol-3-phosphate 3-phosphatidyltransferase (PGS1); EC 2.7.8.5
8. Water + PGP(16:0/16:0) => PG(16:0/16:0) + Phosphate; enzyme: Phosphatidylglycerophosphatase GEP4, mitochondrial (GEP4); EC 3.1.3.27
9. CDP-DG(18:1(9Z)/20:1(13Z)) + PG(16:0/16:0) => Cytidine monophosphate + Hydrogen Ion + CL(12:0/14:1(9Z)/18:1(9Z)/20:1(13Z)); enzyme: Cardiolipin synthase (CMP-forming) (CRD1); EC 2.7.8.41
10. CL(12:0/14:1(9Z)/18:1(9Z)/20:1(13Z)) => CL(12:0/14:1(9Z)/18:1(9Z)/20:1(13Z)) (the change is not specified)
11. CL(12:0/14:1(9Z)/18:1(9Z)/20:1(13Z)) => 1-MLCL(0:0/12:0/14:1(9Z)/18:1(9Z)); enzyme: lipase Cldp1 (CENPK1137D_3078)
12. 1-MLCL(0:0/12:0/14:1(9Z)/18:1(9Z)) => 2-MLCL(12:0/14:1(9Z)/18:1(9Z)/0:0)
13. 2-MLCL(12:0/14:1(9Z)/18:1(9Z)/0:0) => 2-MLCL(12:0/14:1(9Z)/18:1(9Z)/0:0) (the change is not specified)
14. 2-MLCL(12:0/14:1(9Z)/18:1(9Z)/0:0) => CL(12:0/14:1(9Z)/18:1(9Z)/20:1(13Z)); enzyme: transacylase Taz1p (CENPK1137D_1833)

References:
PMID 8196651, PMID 7961476, PMID 15210723, PMID 7476212, PMID 8789261, PMID 9169874, PMID 11544256, PMID 8196765, PMID 24374639, PMID 7608137, PMID 1332308, PMID 8972579, PMID 8203164